One subsystem of A3R04 (sirno/niche_expansion_data), a genome-scale metabolic model of an organism or community that the file does not name: 13 reactions and 4 genes.
The model file names no subsystems; reactions are grouped by the subsystem or pathway that their identifiers have in BiGG, VMH, KEGG or MetaCyc, so a group may be only a fragment of its pathway.

1. Fatty acid biosynthesis (n-C10:0)
   Acetoacetyl-ACP + 11 H+ + 3 Malonyl-[acyl-carrier protein] + 8 NADPH → 3 Acyl carrier protein + 3 CO2 + Decanoyl-ACP (n-C10:0ACP) + 4 H2O + 8 NADP+  (cytosol)
   Genes: SEED_fig_6666666_289163_peg_2278

2. Fatty acid biosynthesis (n-C12:0)
   Decanoyl-ACP (n-C10:0ACP) + 3 H+ + Malonyl-[acyl-carrier protein] + 2 NADPH → Acyl carrier protein + CO2 + Dodecanoyl-ACP (n-C12:0ACP) + H2O + 2 NADP+  (cytosol)
   Genes: SEED_fig_6666666_289163_peg_2278

3. Fatty acid biosynthesis (n-C14:0)
   Dodecanoyl-ACP (n-C12:0ACP) + 3 H+ + Malonyl-[acyl-carrier protein] + 2 NADPH → Acyl carrier protein + CO2 + H2O + Myristoyl-ACP (n-C14:0ACP) + 2 NADP+  (cytosol)
   Genes: SEED_fig_6666666_289163_peg_2278

4. Fatty acid biosynthesis (n-C16:0)
   3 H+ + Malonyl-[acyl-carrier protein] + Myristoyl-ACP (n-C14:0ACP) + 2 NADPH → Acyl carrier protein + CO2 + H2O + 2 NADP+ + Palmitoyl-ACP (n-C16:0ACP)  (cytosol)
   Genes: SEED_fig_6666666_289163_peg_2278

5. Fatty acid biosynthesis (n-C18:0)
   3 H+ + Malonyl-[acyl-carrier protein] + 2 NADPH + Palmitoyl-ACP (n-C16:0ACP) → Acyl carrier protein + CO2 + H2O + 2 NADP+ + Octadecanoyl-ACP (n-C18:0ACP)  (cytosol)
   Genes: SEED_fig_6666666_289163_peg_2278

6. Fatty acid biosynthesis (n-C18:1)
   2 H+ + Malonyl-[acyl-carrier protein] + NADPH + Palmitoyl-ACP (n-C16:0ACP) → Acyl carrier protein + CO2 + H2O + NADP+ + Cis-octadec-11-enoyl-[acyl-carrier protein] (n-C18:1)  (cytosol)
   Genes: SEED_fig_6666666_289163_peg_2278

7. KAS HP2
   2 H+ + Malonyl-[acyl-carrier protein] + NADPH + Palmitoyl-ACP (n-C16:0ACP) → (R)-3-Hydroxyoctadecanoyl-[acyl-carrier protein] + Acyl carrier protein + CO2 + NADP+  (cytosol)
   Genes: SEED_fig_6666666_289163_peg_2278

8. Fatty acid biosynthesis (n-C16:1)
   2 H+ + Malonyl-[acyl-carrier protein] + Myristoyl-ACP (n-C14:0ACP) + NADPH → Acyl carrier protein + CO2 + H2O + Cis-hexadec-9-enoyl-[acyl-carrier protein] (n-C16:1) + NADP+  (cytosol)
   Genes: SEED_fig_6666666_289163_peg_2278

9. KAS HP
   2 H+ + Malonyl-[acyl-carrier protein] + Myristoyl-ACP (n-C14:0ACP) + NADPH → R-3-hydroxypalmitoyl-[acyl-carrier protein] + Acyl carrier protein + CO2 + NADP+  (cytosol)
   Genes: SEED_fig_6666666_289163_peg_2278

10. Fatty acid biosynthesis (n-C14:1)
   Dodecanoyl-ACP (n-C12:0ACP) + 2 H+ + Malonyl-[acyl-carrier protein] + NADPH → Acyl carrier protein + CO2 + H2O + NADP+ + Cis-tetradec-7-enoyl-[acyl-carrier protein] (n-C14:1)  (cytosol)
   Genes: SEED_fig_6666666_289163_peg_2278

11. B-ketoacyl synthetase (octadecanoate), EC 2.3.1.41
   Acetyl-CoA + 23 H+ + 8 Malonyl-CoA + 16 NADPH → 8 CO2 + 9 CoA + 7 H2O + 16 NADP+ + Octadecanoate (n-C18:0)  (cytosol)
   Genes: SEED_fig_6666666_289163_peg_1986 or (SEED_fig_6666666_289163_peg_1986 and SEED_fig_6666666_289163_peg_3563) or (SEED_fig_6666666_289163_peg_1986 and SEED_fig_6666666_289163_peg_2735 and SEED_fig_6666666_289163_peg_3563)

12. B-ketoacyl synthetase (n-C18:1)
   Acetyl-CoA + 22 H+ + 8 Malonyl-CoA + 15 NADPH → 8 CO2 + 9 CoA + 7 H2O + 15 NADP+ + Octadecenoate (n-C18:1)  (cytosol)
   Genes: SEED_fig_6666666_289163_peg_1986 or (SEED_fig_6666666_289163_peg_1986 and SEED_fig_6666666_289163_peg_3563) or (SEED_fig_6666666_289163_peg_1986 and SEED_fig_6666666_289163_peg_2735 and SEED_fig_6666666_289163_peg_3563)

13. B-ketoacyl synthetase (n-C16:1)
   Acetyl-CoA + 19 H+ + 7 Malonyl-CoA + 13 NADPH → 7 CO2 + 8 CoA + 6 H2O + Hexadecenoate (n-C16:1) + 13 NADP+  (cytosol)
   Genes: SEED_fig_6666666_289163_peg_1986 or (SEED_fig_6666666_289163_peg_1986 and SEED_fig_6666666_289163_peg_3563) or (SEED_fig_6666666_289163_peg_1986 and SEED_fig_6666666_289163_peg_2735 and SEED_fig_6666666_289163_peg_3563)

Subsystem: Fatty acid synthesis